Model Exported from COBRA Toolbox (emilpaulitz/PCM): Inositol phosphate metabolism
Organism: an organism or community that the file does not name
6 reactions and 3 genes.

- D-Glucose 6-phosphate + 0.446751 prot_standard -> 1D-myo-Inositol 3-phosphate in the chloroplast. 1D-myo-inositol-3-phosphate lyase (isomerizing) (EC 5.5.1.4), no gene assigned.
- H2O, water + 1D-myo-Inositol 3-phosphate + 0.0419206 prot_Q94F00 -> Orthophosphate + 2 H+, proton + myo-Inositol in the chloroplast. 1D-myo-inositol 3-phosphate phosphohydrolase (EC 3.1.3.25), encoded by At1g31190. Imported from aragem model, gpr from Uniprot
- Adenosine 5-triphosphate + H+, proton + myo-Inositol + 0.446751 prot_standard -> Adenosine 5-diphosphate + 1D-myo-Inositol 3-phosphate in the chloroplast. ATP:1D-myo-inositol 3-phosphotransferase; (EC 2.7.1.64), no gene assigned. Evidence and GPR from Uniprot or BRENDA
- H2O, water + 1D-myo-Inositol 3-phosphate + 0.03963 prot_Q6NPM8 -> Orthophosphate + 2 H+, proton + myo-Inositol in the chloroplast. 1D-myo-inositol 3-phosphate phosphohydrolase (EC 3.1.3.25), encoded by At4g39120. Imported from aragem model, gpr from Uniprot
- Glyceraldehyde 3-phosphate + 0.00227774 prot_G00487 -> glycerone phosphate in the chloroplast. D-glyceraldehyde-3-phosphate aldose-ketose-isomerase (EC 5.3.1.1), encoded by ATTaz_0_2G21080.
- glycerone phosphate + 0.00711163 prot_G00487 -> Glyceraldehyde 3-phosphate in the chloroplast. D-glyceraldehyde-3-phosphate aldose-ketose-isomerase (reversible) (EC 5.3.1.1), encoded by ATTaz_0_2G21080.

Genes: ATTaz_0_2G21080, At1g31190, At4g39120